A KEGG organism pathway
Organism: Mesorhizobium opportunistum (Prokaryotes > Bacteria > Alphaproteobacteria > Mesorhizobium)
The steps and any description are KEGG's general ones. This genome's genes are matched to them by orthology.

## Reaction sequence 1
1. Acetyl-[acyl-carrier protein] + Malonyl-[acyl-carrier protein] => Acetoacetyl-[acp]. Acetyl-[acyl-carrier protein] + Malonyl-[acyl-carrier protein] <=> Acetoacetyl-[acp] + CO2 + Acyl-carrier protein (R04355, EC 2.3.1.179, 2.3.1.41). Catalysed by 3-oxoacyl-[acyl-carrier-protein] synthase I: Mesop_0011; 3-oxoacyl-[acyl-carrier-protein] synthase II: Mesop_2472, Mesop_3902, Mesop_3903, Mesop_5242.
2. Acetoacetyl-[acp] => (3R)-3-Hydroxybutanoyl-[acyl-carrier protein]. (3R)-3-Hydroxybutanoyl-[acyl-carrier protein] + NADP+ <=> Acetoacetyl-[acp] + NADPH + H+ (R04533, EC 1.1.1.100). Catalysed by 3-oxoacyl-[acyl-carrier protein] reductase: Mesop_0659, Mesop_1938, Mesop_2213, Mesop_2542, Mesop_2988, Mesop_3221, Mesop_4133, Mesop_4472, Mesop_4853, Mesop_5244, Mesop_6433.
3. (3R)-3-Hydroxybutanoyl-[acyl-carrier protein] => But-2-enoyl-[acyl-carrier protein]. (3R)-3-Hydroxybutanoyl-[acyl-carrier protein] <=> But-2-enoyl-[acyl-carrier protein] + H2O (R04428, EC 4.2.1.59). Catalysed by 3-hydroxyacyl-[acyl-carrier protein] dehydratase / trans-2-decenoyl-[acyl-carrier protein] isomerase: Mesop_0010; 3-hydroxyacyl-[acyl-carrier-protein] dehydratase: Mesop_4264.
4. But-2-enoyl-[acyl-carrier protein] => Butyryl-[acp]. Butyryl-[acp] + NAD+ <=> But-2-enoyl-[acyl-carrier protein] + NADH + H+ (R04429, EC 1.3.1.9). Catalysed by enoyl-[acyl-carrier protein] reductase I: Mesop_0012, Mesop_5636. Alternatively: Butyryl-[acp] + NADP+ <=> But-2-enoyl-[acyl-carrier protein] + NADPH + H+ (R04430, EC 1.3.1.10). Catalysed by enoyl-[acyl-carrier protein] reductase I: Mesop_0012, Mesop_5636.
5. Butyryl-[acp] + Malonyl-[acyl-carrier protein] => 3-Oxohexanoyl-[acp]. Butyryl-[acp] + Malonyl-[acyl-carrier protein] <=> 3-Oxohexanoyl-[acp] + CO2 + Acyl-carrier protein (R04952, EC 2.3.1.179, 2.3.1.41). Catalysed by 3-oxoacyl-[acyl-carrier-protein] synthase I: Mesop_0011; 3-oxoacyl-[acyl-carrier-protein] synthase II: Mesop_2472, Mesop_3902, Mesop_3903, Mesop_5242.
6. 3-Oxohexanoyl-[acp] => (3R)-3-Hydroxyhexanoyl-[acyl-carrier protein]. (3R)-3-Hydroxyhexanoyl-[acyl-carrier protein] + NADP+ <=> 3-Oxohexanoyl-[acp] + NADPH + H+ (R04953, EC 1.1.1.100). Catalysed by 3-oxoacyl-[acyl-carrier protein] reductase: Mesop_0659, Mesop_1938, Mesop_2213, Mesop_2542, Mesop_2988, Mesop_3221, Mesop_4133, Mesop_4472, Mesop_4853, Mesop_5244, Mesop_6433.
7. (3R)-3-Hydroxyhexanoyl-[acyl-carrier protein] => trans-Hex-2-enoyl-[acp]. (3R)-3-Hydroxyhexanoyl-[acyl-carrier protein] <=> trans-Hex-2-enoyl-[acp] + H2O (R04954, EC 4.2.1.59). Catalysed by 3-hydroxyacyl-[acyl-carrier protein] dehydratase / trans-2-decenoyl-[acyl-carrier protein] isomerase: Mesop_0010; 3-hydroxyacyl-[acyl-carrier-protein] dehydratase: Mesop_4264.
8. trans-Hex-2-enoyl-[acp] => Hexanoyl-[acp]. Hexanoyl-[acp] + NAD+ <=> trans-Hex-2-enoyl-[acp] + NADH + H+ (R04955, EC 1.3.1.9). Catalysed by enoyl-[acyl-carrier protein] reductase I: Mesop_0012, Mesop_5636. Alternatively: Hexanoyl-[acp] + NADP+ <=> trans-Hex-2-enoyl-[acp] + NADPH + H+ (R04956, EC 1.3.1.10). Catalysed by enoyl-[acyl-carrier protein] reductase I: Mesop_0012, Mesop_5636.
9. Hexanoyl-[acp] + Malonyl-[acyl-carrier protein] => 3-Oxooctanoyl-[acp]. Hexanoyl-[acp] + Malonyl-[acyl-carrier protein] <=> 3-Oxooctanoyl-[acp] + CO2 + Acyl-carrier protein (R04957, EC 2.3.1.179, 2.3.1.41). Catalysed by 3-oxoacyl-[acyl-carrier-protein] synthase I: Mesop_0011; 3-oxoacyl-[acyl-carrier-protein] synthase II: Mesop_2472, Mesop_3902, Mesop_3903, Mesop_5242.
10. 3-Oxooctanoyl-[acp] => (3R)-3-Hydroxyoctanoyl-[acyl-carrier protein]. (3R)-3-Hydroxyoctanoyl-[acyl-carrier protein] + NADP+ <=> 3-Oxooctanoyl-[acp] + NADPH + H+ (R04536, EC 1.1.1.100). Catalysed by 3-oxoacyl-[acyl-carrier protein] reductase: Mesop_0659, Mesop_1938, Mesop_2213, Mesop_2542, Mesop_2988, Mesop_3221, Mesop_4133, Mesop_4472, Mesop_4853, Mesop_5244, Mesop_6433.
11. (3R)-3-Hydroxyoctanoyl-[acyl-carrier protein] => trans-Oct-2-enoyl-[acp]. (3R)-3-Hydroxyoctanoyl-[acyl-carrier protein] <=> trans-Oct-2-enoyl-[acp] + H2O (R04537, EC 4.2.1.59). Catalysed by 3-hydroxyacyl-[acyl-carrier protein] dehydratase / trans-2-decenoyl-[acyl-carrier protein] isomerase: Mesop_0010; 3-hydroxyacyl-[acyl-carrier-protein] dehydratase: Mesop_4264.
12. trans-Oct-2-enoyl-[acp] => Octanoyl-[acp]. Octanoyl-[acp] + NAD+ <=> trans-Oct-2-enoyl-[acp] + NADH + H+ (R04958, EC 1.3.1.9). Catalysed by enoyl-[acyl-carrier protein] reductase I: Mesop_0012, Mesop_5636. Alternatively: Octanoyl-[acp] + NADP+ <=> trans-Oct-2-enoyl-[acp] + NADPH + H+ (R04959, EC 1.3.1.10). Catalysed by enoyl-[acyl-carrier protein] reductase I: Mesop_0012, Mesop_5636.
13. Octanoyl-[acp] + Malonyl-[acyl-carrier protein] => 3-Oxodecanoyl-[acp]. Octanoyl-[acp] + Malonyl-[acyl-carrier protein] <=> 3-Oxodecanoyl-[acp] + CO2 + Acyl-carrier protein (R04960, EC 2.3.1.179, 2.3.1.41). Catalysed by 3-oxoacyl-[acyl-carrier-protein] synthase I: Mesop_0011; 3-oxoacyl-[acyl-carrier-protein] synthase II: Mesop_2472, Mesop_3902, Mesop_3903, Mesop_5242.
14. 3-Oxodecanoyl-[acp] => (3R)-3-Hydroxydecanoyl-[acyl-carrier protein]. (3R)-3-Hydroxydecanoyl-[acyl-carrier protein] + NADP+ <=> 3-Oxodecanoyl-[acp] + NADPH (R04534, EC 1.1.1.100). Catalysed by 3-oxoacyl-[acyl-carrier protein] reductase: Mesop_0659, Mesop_1938, Mesop_2213, Mesop_2542, Mesop_2988, Mesop_3221, Mesop_4133, Mesop_4472, Mesop_4853, Mesop_5244, Mesop_6433.
15. (3R)-3-Hydroxydecanoyl-[acyl-carrier protein] => trans-Dec-2-enoyl-[acp]. (3R)-3-Hydroxydecanoyl-[acyl-carrier protein] <=> trans-Dec-2-enoyl-[acp] + H2O (R04535, EC 4.2.1.59). Catalysed by 3-hydroxyacyl-[acyl-carrier protein] dehydratase / trans-2-decenoyl-[acyl-carrier protein] isomerase: Mesop_0010; 3-hydroxyacyl-[acyl-carrier-protein] dehydratase: Mesop_4264.
16. trans-Dec-2-enoyl-[acp] => Decanoyl-[acp]. Decanoyl-[acp] + NAD+ <=> trans-Dec-2-enoyl-[acp] + NADH + H+ (R04961, EC 1.3.1.9). Catalysed by enoyl-[acyl-carrier protein] reductase I: Mesop_0012, Mesop_5636. Alternatively: Decanoyl-[acp] + NADP+ <=> trans-Dec-2-enoyl-[acp] + NADPH + H+ (R04962, EC 1.3.1.10). Catalysed by enoyl-[acyl-carrier protein] reductase I: Mesop_0012, Mesop_5636.
17. Decanoyl-[acp] + Malonyl-[acyl-carrier protein] => 3-Oxododecanoyl-[acp]. Decanoyl-[acp] + Malonyl-[acyl-carrier protein] <=> 3-Oxododecanoyl-[acp] + CO2 + Acyl-carrier protein (R04963, EC 2.3.1.179, 2.3.1.41). Catalysed by 3-oxoacyl-[acyl-carrier-protein] synthase I: Mesop_0011; 3-oxoacyl-[acyl-carrier-protein] synthase II: Mesop_2472, Mesop_3902, Mesop_3903, Mesop_5242.
18. 3-Oxododecanoyl-[acp] => (3R)-3-Hydroxydodecanoyl-[acyl-carrier protein]. (3R)-3-Hydroxydodecanoyl-[acyl-carrier protein] + NADP+ <=> 3-Oxododecanoyl-[acp] + NADPH + H+ (R04964, EC 1.1.1.100). Catalysed by 3-oxoacyl-[acyl-carrier protein] reductase: Mesop_0659, Mesop_1938, Mesop_2213, Mesop_2542, Mesop_2988, Mesop_3221, Mesop_4133, Mesop_4472, Mesop_4853, Mesop_5244, Mesop_6433.
19. (3R)-3-Hydroxydodecanoyl-[acyl-carrier protein] => trans-Dodec-2-enoyl-[acp]. (3R)-3-Hydroxydodecanoyl-[acyl-carrier protein] <=> trans-Dodec-2-enoyl-[acp] + H2O (R04965, EC 4.2.1.59). Catalysed by 3-hydroxyacyl-[acyl-carrier protein] dehydratase / trans-2-decenoyl-[acyl-carrier protein] isomerase: Mesop_0010; 3-hydroxyacyl-[acyl-carrier-protein] dehydratase: Mesop_4264.
20. trans-Dodec-2-enoyl-[acp] => Dodecanoyl-[acyl-carrier protein]. Dodecanoyl-[acyl-carrier protein] + NAD+ <=> trans-Dodec-2-enoyl-[acp] + NADH + H+ (R04724, EC 1.3.1.9). Catalysed by enoyl-[acyl-carrier protein] reductase I: Mesop_0012, Mesop_5636. Alternatively: Dodecanoyl-[acyl-carrier protein] + NADP+ <=> trans-Dodec-2-enoyl-[acp] + NADPH + H+ (R04725, EC 1.3.1.10). Catalysed by enoyl-[acyl-carrier protein] reductase I: Mesop_0012, Mesop_5636.
21. Dodecanoyl-[acyl-carrier protein] + Malonyl-[acyl-carrier protein] => 3-Oxotetradecanoyl-[acp]. Dodecanoyl-[acyl-carrier protein] + Malonyl-[acyl-carrier protein] <=> 3-Oxotetradecanoyl-[acp] + CO2 + Acyl-carrier protein (R04726, EC 2.3.1.179, 2.3.1.41). Catalysed by 3-oxoacyl-[acyl-carrier-protein] synthase I: Mesop_0011; 3-oxoacyl-[acyl-carrier-protein] synthase II: Mesop_2472, Mesop_3902, Mesop_3903, Mesop_5242.
22. 3-Oxotetradecanoyl-[acp] => (3R)-3-Hydroxytetradecanoyl-[acyl-carrier protein]. (3R)-3-Hydroxytetradecanoyl-[acyl-carrier protein] + NADP+ <=> 3-Oxotetradecanoyl-[acp] + NADPH + H+ (R04566, EC 1.1.1.100). Catalysed by 3-oxoacyl-[acyl-carrier protein] reductase: Mesop_0659, Mesop_1938, Mesop_2213, Mesop_2542, Mesop_2988, Mesop_3221, Mesop_4133, Mesop_4472, Mesop_4853, Mesop_5244, Mesop_6433.
23. (3R)-3-Hydroxytetradecanoyl-[acyl-carrier protein] => trans-Tetradec-2-enoyl-[acp]. (3R)-3-Hydroxytetradecanoyl-[acyl-carrier protein] <=> trans-Tetradec-2-enoyl-[acp] + H2O (R04568, EC 4.2.1.59). Catalysed by 3-hydroxyacyl-[acyl-carrier protein] dehydratase / trans-2-decenoyl-[acyl-carrier protein] isomerase: Mesop_0010; 3-hydroxyacyl-[acyl-carrier-protein] dehydratase: Mesop_4264.
24. trans-Tetradec-2-enoyl-[acp] => Tetradecanoyl-[acp]. Tetradecanoyl-[acp] + NAD+ <=> trans-Tetradec-2-enoyl-[acp] + NADH + H+ (R04966, EC 1.3.1.9). Catalysed by enoyl-[acyl-carrier protein] reductase I: Mesop_0012, Mesop_5636. Alternatively: Tetradecanoyl-[acp] + NADP+ <=> trans-Tetradec-2-enoyl-[acp] + NADPH + H+ (R04967, EC 1.3.1.10). Catalysed by enoyl-[acyl-carrier protein] reductase I: Mesop_0012, Mesop_5636.
25. Tetradecanoyl-[acp] + Malonyl-[acyl-carrier protein] => 3-Oxohexadecanoyl-[acp]. Tetradecanoyl-[acp] + Malonyl-[acyl-carrier protein] <=> 3-Oxohexadecanoyl-[acp] + CO2 + Acyl-carrier protein (R04968, EC 2.3.1.179, 2.3.1.41). Catalysed by 3-oxoacyl-[acyl-carrier-protein] synthase I: Mesop_0011; 3-oxoacyl-[acyl-carrier-protein] synthase II: Mesop_2472, Mesop_3902, Mesop_3903, Mesop_5242.
26. 3-Oxohexadecanoyl-[acp] => (3R)-3-Hydroxypalmitoyl-[acyl-carrier protein]. (3R)-3-Hydroxypalmitoyl-[acyl-carrier protein] + NADP+ <=> 3-Oxohexadecanoyl-[acp] + NADPH + H+ (R04543, EC 1.1.1.100). Catalysed by 3-oxoacyl-[acyl-carrier protein] reductase: Mesop_0659, Mesop_1938, Mesop_2213, Mesop_2542, Mesop_2988, Mesop_3221, Mesop_4133, Mesop_4472, Mesop_4853, Mesop_5244, Mesop_6433.
27. (3R)-3-Hydroxypalmitoyl-[acyl-carrier protein] => trans-Hexadec-2-enoyl-[acp]. (3R)-3-Hydroxypalmitoyl-[acyl-carrier protein] <=> trans-Hexadec-2-enoyl-[acp] + H2O (R04544, EC 4.2.1.59). Catalysed by 3-hydroxyacyl-[acyl-carrier protein] dehydratase / trans-2-decenoyl-[acyl-carrier protein] isomerase: Mesop_0010; 3-hydroxyacyl-[acyl-carrier-protein] dehydratase: Mesop_4264.
28. trans-Hexadec-2-enoyl-[acp] => Hexadecanoyl-[acp]. Hexadecanoyl-[acp] + NAD+ <=> trans-Hexadec-2-enoyl-[acp] + NADH + H+ (R04969, EC 1.3.1.9). Catalysed by enoyl-[acyl-carrier protein] reductase I: Mesop_0012, Mesop_5636. Alternatively: Hexadecanoyl-[acp] + NADP+ <=> trans-Hexadec-2-enoyl-[acp] + NADPH + H+ (R04970, EC 1.3.1.10). Catalysed by enoyl-[acyl-carrier protein] reductase I: Mesop_0012, Mesop_5636.

## Reaction sequence 2 (genes listed for only part of it)
1. Acetyl-CoA => Malonyl-CoA. ATP + Acetyl-CoA + HCO3- <=> ADP + Orthophosphate + Malonyl-CoA (R00742, EC 6.4.1.2). Catalysed by acetyl-CoA carboxylase, biotin carboxylase subunit: Mesop_2809, Mesop_4689; acetyl-CoA carboxylase carboxyl transferase subunit alpha: Mesop_1552; acetyl-CoA carboxylase carboxyl transferase subunit beta: Mesop_0410; acetyl-CoA carboxylase biotin carboxyl carrier protein: Mesop_2808, Mesop_2810, Mesop_4688.
2. Malonyl-CoA => Malonyl-[acyl-carrier protein]. Malonyl-CoA + Acyl-carrier protein <=> CoA + Malonyl-[acyl-carrier protein] (R01626, EC 2.3.1.39). Catalysed by [acyl-carrier-protein] S-malonyltransferase: Mesop_5247.
3. From the substrate of step 1: Acetyl-CoA => Acetyl-[acyl-carrier protein]. Reaction R01624. No gene is listed for this step.
4. Acetyl-[acyl-carrier protein] + Malonyl-[acyl-carrier protein] => Acetoacetyl-[acp]. Reaction R04355 (Mesop_0011, Mesop_2472, Mesop_3902, Mesop_3903, Mesop_5242), as in step 1 of reaction sequence 1.
  Alternative to steps 3-4: Acetyl-CoA + Malonyl-[acyl-carrier protein] => Acetoacetyl-[acp]. Acetyl-CoA + Malonyl-[acyl-carrier protein] <=> Acetoacetyl-[acp] + CoA + CO2 (R10707, EC 2.3.1.180). Catalysed by 3-oxoacyl-[acyl-carrier-protein] synthase III: Mesop_4909, Mesop_6166.

## Reaction sequence 3 (genes listed for only part of it)
1. Palmitoyl-CoA => trans-Hexadec-2-enoyl-CoA. Palmitoyl-CoA + FAD <=> trans-Hexadec-2-enoyl-CoA + FADH2 (R01279, EC 1.3.8.7, 1.3.8.8). Catalysed by acyl-CoA dehydrogenase: Mesop_0107, Mesop_0441, Mesop_1870, Mesop_2798; long-chain-acyl-CoA dehydrogenase: Mesop_6651.
2. trans-Hexadec-2-enoyl-CoA <=> (S)-3-Hydroxyhexadecanoyl-CoA. (S)-3-Hydroxyhexadecanoyl-CoA <=> trans-Hexadec-2-enoyl-CoA + H2O (R04738, EC 4.2.1.17). Catalysed by enoyl-CoA hydratase: Mesop_6684; 3-hydroxyacyl-CoA dehydrogenase / enoyl-CoA hydratase / 3-hydroxybutyryl-CoA epimerase: Mesop_6649.
3. (S)-3-Hydroxyhexadecanoyl-CoA <=> 3-Oxopalmitoyl-CoA. (S)-3-Hydroxyhexadecanoyl-CoA + NAD+ <=> 3-Oxopalmitoyl-CoA + NADH + H+ (R04737, EC 1.1.1.35). Catalysed by 3-hydroxyacyl-CoA dehydrogenase / enoyl-CoA hydratase / 3-hydroxybutyryl-CoA epimerase: Mesop_6649; 3-hydroxyacyl-CoA dehydrogenase: Mesop_1107.
4. 3-Oxopalmitoyl-CoA <=> Tetradecanoyl-CoA + Acetyl-CoA. Reaction R03991. No gene is listed for this step.
5. Tetradecanoyl-CoA => trans-Tetradec-2-enoyl-CoA. Tetradecanoyl-CoA + FAD <=> trans-Tetradec-2-enoyl-CoA + FADH2 (R03990, EC 1.3.8.7, 1.3.8.8). Catalysed by acyl-CoA dehydrogenase: Mesop_0107, Mesop_0441, Mesop_1870, Mesop_2798; long-chain-acyl-CoA dehydrogenase: Mesop_6651.
6. trans-Tetradec-2-enoyl-CoA <=> (S)-3-Hydroxytetradecanoyl-CoA. (S)-3-Hydroxytetradecanoyl-CoA <=> trans-Tetradec-2-enoyl-CoA + H2O (R04740, EC 4.2.1.17). Catalysed by enoyl-CoA hydratase: Mesop_6684; 3-hydroxyacyl-CoA dehydrogenase / enoyl-CoA hydratase / 3-hydroxybutyryl-CoA epimerase: Mesop_6649.
7. (S)-3-Hydroxytetradecanoyl-CoA <=> 3-Oxotetradecanoyl-CoA. (S)-3-Hydroxytetradecanoyl-CoA + NAD+ <=> 3-Oxotetradecanoyl-CoA + NADH (R04739, EC 1.1.1.35). Catalysed by 3-hydroxyacyl-CoA dehydrogenase / enoyl-CoA hydratase / 3-hydroxybutyryl-CoA epimerase: Mesop_6649; 3-hydroxyacyl-CoA dehydrogenase: Mesop_1107.
8. 3-Oxotetradecanoyl-CoA <=> Lauroyl-CoA + Acetyl-CoA. Reaction R03858. No gene is listed for this step.
9. Lauroyl-CoA => 2-trans-Dodecenoyl-CoA. Lauroyl-CoA + FAD <=> 2-trans-Dodecenoyl-CoA + FADH2 (R03857, EC 1.3.8.7, 1.3.8.8). Catalysed by acyl-CoA dehydrogenase: Mesop_0107, Mesop_0441, Mesop_1870, Mesop_2798; long-chain-acyl-CoA dehydrogenase: Mesop_6651.
10. 2-trans-Dodecenoyl-CoA <=> (S)-3-Hydroxydodecanoyl-CoA. (S)-3-Hydroxydodecanoyl-CoA <=> 2-trans-Dodecenoyl-CoA + H2O (R04170, EC 4.2.1.17). Catalysed by enoyl-CoA hydratase: Mesop_6684; 3-hydroxyacyl-CoA dehydrogenase / enoyl-CoA hydratase / 3-hydroxybutyryl-CoA epimerase: Mesop_6649.
11. (S)-3-Hydroxydodecanoyl-CoA <=> 3-Oxododecanoyl-CoA. (S)-3-Hydroxydodecanoyl-CoA + NAD+ <=> 3-Oxododecanoyl-CoA + NADH + H+ (R04741, EC 1.1.1.35). Catalysed by 3-hydroxyacyl-CoA dehydrogenase / enoyl-CoA hydratase / 3-hydroxybutyryl-CoA epimerase: Mesop_6649; 3-hydroxyacyl-CoA dehydrogenase: Mesop_1107.
12. 3-Oxododecanoyl-CoA <=> Decanoyl-CoA + Acetyl-CoA. Reaction R04742. No gene is listed for this step.
13. Decanoyl-CoA => trans-Dec-2-enoyl-CoA. Decanoyl-CoA + FAD <=> trans-Dec-2-enoyl-CoA + FADH2 (R04754, EC 1.3.8.7, 1.3.8.8). Catalysed by acyl-CoA dehydrogenase: Mesop_0107, Mesop_0441, Mesop_1870, Mesop_2798; long-chain-acyl-CoA dehydrogenase: Mesop_6651.
14. trans-Dec-2-enoyl-CoA <=> (S)-Hydroxydecanoyl-CoA. (S)-Hydroxydecanoyl-CoA <=> trans-Dec-2-enoyl-CoA + H2O (R04744, EC 4.2.1.17). Catalysed by enoyl-CoA hydratase: Mesop_6684; 3-hydroxyacyl-CoA dehydrogenase / enoyl-CoA hydratase / 3-hydroxybutyryl-CoA epimerase: Mesop_6649.
15. (S)-Hydroxydecanoyl-CoA <=> 3-Oxodecanoyl-CoA. (S)-Hydroxydecanoyl-CoA + NAD+ <=> 3-Oxodecanoyl-CoA + NADH + H+ (R04743, EC 1.1.1.35). Catalysed by 3-hydroxyacyl-CoA dehydrogenase: Mesop_1107.
16. 3-Oxodecanoyl-CoA <=> Octanoyl-CoA + Acetyl-CoA. Reaction R03778. No gene is listed for this step.
17. Octanoyl-CoA => trans-Oct-2-enoyl-CoA. Octanoyl-CoA + FAD <=> trans-Oct-2-enoyl-CoA + FADH2 (R03777, EC 1.3.8.7, 1.3.8.8). Catalysed by acyl-CoA dehydrogenase: Mesop_0107, Mesop_0441, Mesop_1870, Mesop_2798; long-chain-acyl-CoA dehydrogenase: Mesop_6651.
18. trans-Oct-2-enoyl-CoA <=> (S)-3-Hydroxyoctanoyl-CoA. (S)-3-Hydroxyoctanoyl-CoA <=> trans-Oct-2-enoyl-CoA + H2O (R04746, EC 4.2.1.17). Catalysed by enoyl-CoA hydratase: Mesop_6684; 3-hydroxyacyl-CoA dehydrogenase / enoyl-CoA hydratase / 3-hydroxybutyryl-CoA epimerase: Mesop_6649.
19. (S)-3-Hydroxyoctanoyl-CoA <=> 3-Oxooctanoyl-CoA. (S)-3-Hydroxyoctanoyl-CoA + NAD+ <=> 3-Oxooctanoyl-CoA + NADH + H+ (R04745, EC 1.1.1.35). Catalysed by 3-hydroxyacyl-CoA dehydrogenase / enoyl-CoA hydratase / 3-hydroxybutyryl-CoA epimerase: Mesop_6649; 3-hydroxyacyl-CoA dehydrogenase: Mesop_1107.
20. 3-Oxooctanoyl-CoA <=> Hexanoyl-CoA + Acetyl-CoA. Reaction R04747. No gene is listed for this step.
21. Hexanoyl-CoA => trans-Hex-2-enoyl-CoA. Hexanoyl-CoA + FAD <=> trans-Hex-2-enoyl-CoA + FADH2 (R04751, EC 1.3.8.7, 1.3.8.8). Catalysed by acyl-CoA dehydrogenase: Mesop_0107, Mesop_0441, Mesop_1870, Mesop_2798; long-chain-acyl-CoA dehydrogenase: Mesop_6651.
22. trans-Hex-2-enoyl-CoA <=> (S)-Hydroxyhexanoyl-CoA. (S)-Hydroxyhexanoyl-CoA <=> trans-Hex-2-enoyl-CoA + H2O (R04749, EC 4.2.1.17). Catalysed by enoyl-CoA hydratase: Mesop_6684; 3-hydroxyacyl-CoA dehydrogenase / enoyl-CoA hydratase / 3-hydroxybutyryl-CoA epimerase: Mesop_6649.
23. (S)-Hydroxyhexanoyl-CoA <=> 3-Oxohexanoyl-CoA. (S)-Hydroxyhexanoyl-CoA + NAD+ <=> 3-Oxohexanoyl-CoA + NADH + H+ (R04748, EC 1.1.1.35). Catalysed by 3-hydroxyacyl-CoA dehydrogenase / enoyl-CoA hydratase / 3-hydroxybutyryl-CoA epimerase: Mesop_6649; 3-hydroxyacyl-CoA dehydrogenase: Mesop_1107.
24. 3-Oxohexanoyl-CoA <=> Butanoyl-CoA + Acetyl-CoA. Acetyl-CoA + Butanoyl-CoA <=> CoA + 3-Oxohexanoyl-CoA (R01177, EC 2.3.1.9). Catalysed by acetyl-CoA C-acetyltransferase: Mesop_1352, Mesop_5429, Mesop_6650.
25. Butanoyl-CoA <=> Crotonoyl-CoA. Butanoyl-CoA + FAD <=> FADH2 + Crotonoyl-CoA (R01175, EC 1.3.8.7). Catalysed by acyl-CoA dehydrogenase: Mesop_0107, Mesop_0441, Mesop_1870, Mesop_2798.
26. Crotonoyl-CoA <=> (S)-3-Hydroxybutanoyl-CoA. (S)-3-Hydroxybutanoyl-CoA <=> Crotonoyl-CoA + H2O (R03026, EC 4.2.1.17). Catalysed by enoyl-CoA hydratase: Mesop_6684; 3-hydroxyacyl-CoA dehydrogenase / enoyl-CoA hydratase / 3-hydroxybutyryl-CoA epimerase: Mesop_6649.
27. (S)-3-Hydroxybutanoyl-CoA <=> Acetoacetyl-CoA. (S)-3-Hydroxybutanoyl-CoA + NAD+ <=> Acetoacetyl-CoA + NADH + H+ (R01975, EC 1.1.1.35). Catalysed by 3-hydroxyacyl-CoA dehydrogenase / enoyl-CoA hydratase / 3-hydroxybutyryl-CoA epimerase: Mesop_6649; 3-hydroxyacyl-CoA dehydrogenase: Mesop_1107.
28. Acetoacetyl-CoA <=> Acetyl-CoA. 2 Acetyl-CoA <=> CoA + Acetoacetyl-CoA (R00238, EC 2.3.1.9). Catalysed by acetyl-CoA C-acetyltransferase: Mesop_1352, Mesop_5429, Mesop_6650.

## Further reactions
  Hexadecanoic acid => Palmitoyl-CoA. ATP + Hexadecanoic acid + CoA <=> AMP + Palmitoyl-CoA + Diphosphate (R01280, EC 6.2.1.3). Catalysed by long-chain-fatty-acid---CoA ligase: Mesop_0119.
  Hexadecanoyl-[acp] => 3-Oxostearoyl-[acp]. Hexadecanoyl-[acp] + Malonyl-[acyl-carrier protein] <=> 3-Oxostearoyl-[acp] + Acyl-carrier protein + CO2 (R07762, EC 2.3.1.179, 2.3.1.41). Catalysed by 3-oxoacyl-[acyl-carrier-protein] synthase I: Mesop_0011; 3-oxoacyl-[acyl-carrier-protein] synthase II: Mesop_2472, Mesop_3902, Mesop_3903, Mesop_5242.
  3-Oxostearoyl-[acp] => (3R)-3-Hydroxyoctadecanoyl-[acyl-carrier protein]. 3-Oxostearoyl-[acp] + NADPH + H+ <=> (3R)-3-Hydroxyoctadecanoyl-[acyl-carrier protein] + NADP+ (R07763, EC 1.1.1.100). Catalysed by 3-oxoacyl-[acyl-carrier protein] reductase: Mesop_0659, Mesop_1938, Mesop_2213, Mesop_2542, Mesop_2988, Mesop_3221, Mesop_4133, Mesop_4472, Mesop_4853, Mesop_5244, Mesop_6433.
  (3R)-3-Hydroxyoctadecanoyl-[acyl-carrier protein] => (2E)-Octadecenoyl-[acp]. (3R)-3-Hydroxyoctadecanoyl-[acyl-carrier protein] <=> (2E)-Octadecenoyl-[acp] + H2O (R07764, EC 2.3.1.-, 4.2.1.-). Catalysed by 3-hydroxyacyl-[acyl-carrier-protein] dehydratase: Mesop_4264.
  (2E)-Octadecenoyl-[acp] => Octadecanoyl-[acyl-carrier protein]. (2E)-Octadecenoyl-[acp] + NADH + H+ <=> Octadecanoyl-[acyl-carrier protein] + NAD+ (R07765, EC 1.3.1.9). Catalysed by enoyl-[acyl-carrier protein] reductase I: Mesop_0012, Mesop_5636.

The pathway described above: Fatty acid metabolism - Mesorhizobium opportunistum
KEGG pathway mop01212
Class: Pathway map

## Modules complete in this genome
  beta-Oxidation, acyl-CoA synthesis (M00086)
  Fatty acid biosynthesis, initiation (M00082)
  Fatty acid biosynthesis, elongation (M00083)
